One subsystem of iSynCJ816 (hongzhonglu/AlphaGEM), a genome-scale metabolic model of an organism or community that the file does not name: 14 reactions.
The model file names no subsystems; reactions are grouped by the subsystem or pathway that their identifiers have in BiGG, VMH, KEGG or MetaCyc, so a group may be only a fragment of its pathway.

Boundary reactions, cytosol, leaves the system: 5-Methylthio-5-deoxy-D-ribulose 1-phosphate; Cyanophycin (multi-Larginyl-poli [L--aspartic acid]) polimer (n+2); DNA 5-methylcytosine; Formate; Hydrogen; Dialurate; Carbon monoxide; 5'-deoxyribose; S-Adenosyl-4-methylthio-2-oxobutanoate; Photon energy loss (heat/fluorescence); Succinate; 2-Oxoglutarate; Acetate; D-Lactate.

Subsystem: Intracellular demand